One subsystem of AGORA2 Acinetobacter baumannii AB 2008 15 69, a genome-scale metabolic model of Acinetobacter baumannii AB 2008 15 69, version 2.01: 7 reactions and 8 genes.

- Acetyl-CoA + L-glutamate → N-acetyl-L-glutamate(2-) + CoA + H+ in the cytosol. N-acetylglutamate synthase (EC 2.3.1.1), encoded by 1221258.3.3804_19_1.peg or 1221258.3.3804_19_1.peg or 1221258.3.3849_1.peg or 1221258.3.692_1.peg. MetaNetX MNXR30582.
- N(2)-acetyl-L-ornithine + H2O ⇌ Acetate + Ornithine in the cytosol. Acetylornithine deacetylase, reversible (EC 3.5.1.14, 3.5.1.16), encoded by 1221258.3.2215_14.peg or 1221258.3.2869_10.peg or 1221258.3.946_10.peg. MetaNetX MNXR30607.
- Carbamoyl phosphate + Ornithine ⇌ L-citrulline + H+ + phosphate in the cytosol. ornithine carbamoyltransferase (EC 2.1.3.3), encoded by 1221258.3.1739_21.peg. MetaNetX MNXR51003.
- H+ + Ornithine → CO2 + Putrescine in the cytosol. Ornithine Decarboxylase (EC 4.1.1.17), no gene assigned. Rhea 22967; KEGG R00670; MetaNetX MNXR102209.
- S-Adenosylmethioninamine + Putrescine → 5-Methylthioadenosine + H+ + Spermidine in the cytosol. Spermidine Synthase (EC 2.5.1.16), no gene assigned. KEGG R01920; MetaNetX MNXR95860.
- 2-acetamido-5-oxopentanoate + NADP+ + phosphate ⇌ N-acetyl-L-gamma-glutamyl phosphate(3-) + H+ + NADPH in the cytosol. N-acetyl-g-glutamyl-phosphate reductase (EC 1.2.1.38), encoded by 1221258.3.2047.peg. MetaNetX MNXR571.
- L-Glutamate 5-semialdehyde → 1-Pyrroline-5-carboxylate + H2O + H+ in the cytosol. L-Glutamate 5-Semialdehyde Dehydratase (Spontaneous), no gene assigned. Rhea 28237; KEGG R03314; MetaNetX MNXR99897.

Genes: 1221258.3.3804_19_1.peg, 1221258.3.3849_1.peg, 1221258.3.692_1.peg, 1221258.3.2215_14.peg, 1221258.3.2869_10.peg, 1221258.3.946_10.peg, 1221258.3.2047.peg, 1221258.3.1739_21.peg

Subsystem: Urea cycle